M8_S152.asm1 (Gibbons-Lab/2023_cdiff_venturelli): Pentose phosphate pathway
Organism: an organism or community that the file does not name
14 reactions and 22 genes.
The model file names no subsystems; reactions are grouped by the subsystem or pathway that their identifiers have in BiGG, VMH, KEGG or MetaCyc, so a group may be only a fragment of its pathway.

1. Glucose 6-phosphate dehydrogenase (G6PDH2r), EC 1.1.1.363, 1.1.1.49
   D-Glucose 6-phosphate + NADP+ <=> 6-phospho-D-glucono-1,5-lactone + H+ + NADPH  (cytosol)
   Rhea 15841, 15842; KEGG R00835; MetaNetX MNXR99907

2. 6-phosphogluconolactonase (PGL), EC 3.1.1.31
   6-phospho-D-glucono-1,5-lactone + H2O => 6-Phospho-D-gluconate + H+  (cytosol)
   Genes: M8_S152_k141_154_25
   Rhea 12556, 12557; KEGG R02035; MetaNetX MNXR102539

3. 6-phosphogluconate dehydratase (EDD), EC 4.2.1.12
   6-Phospho-D-gluconate => 2-Dehydro-3-deoxy-D-gluconate 6-phosphate + H2O  (cytosol)
   Genes: M8_S152_k141_128_335
   Rhea 17277, 17278; KEGG R02036; MetaNetX MNXR97898

4. 2-dehydro-3-deoxy-phosphogluconate aldolase (EDA), EC 4.1.2.14, 4.1.2.55
   2-Dehydro-3-deoxy-D-gluconate 6-phosphate => Glyceraldehyde 3-phosphate + Pyruvate  (cytosol)
   Genes: M8_S152_k141_124_37
   Rhea 17089, 17090; KEGG R05605; MetaNetX MNXR97897

5. Transaldolase (TALA), EC 2.2.1.2
   Glyceraldehyde 3-phosphate + Sedoheptulose 7-phosphate <=> D-Erythrose 4-phosphate + D-Fructose 6-phosphate  (cytosol)
   Genes: M8_S152_k141_123_197 or M8_S152_k141_147_93 or M8_S152_k141_159_193
   Rhea 17053, 17054; KEGG R01827; MetaNetX MNXR104715

6. Sedoheptulose 1,7-bisphosphate D-glyceraldehyde-3-phosphate-lyase (FBA3), EC 4.1.2.13
   Sedoheptulose 1,7-bisphosphate <=> Dihydroxyacetone phosphate + D-Erythrose 4-phosphate  (cytosol)
   Genes: M8_S152_k141_147_63 or M8_S152_k141_91_56
   Rhea 30167, 30168; KEGG R01829; MetaNetX MNXR99461

7. Transketolase (TKT2), EC 2.2.1.1
   D-Erythrose 4-phosphate + D-Xylulose 5-phosphate <=> D-Fructose 6-phosphate + Glyceraldehyde 3-phosphate  (cytosol)
   Genes: M8_S152_k141_102_85 or M8_S152_k141_102_86 or M8_S152_k141_123_204 or M8_S152_k141_123_205
   Rhea 27626, 27627; KEGG R01830; MetaNetX MNXR104869

8. Transketolase (TKT1), EC 2.2.1.1
   Alpha-D-Ribose 5-phosphate + D-Xylulose 5-phosphate <=> Glyceraldehyde 3-phosphate + Sedoheptulose 7-phosphate  (cytosol)
   Genes: M8_S152_k141_102_85 or M8_S152_k141_102_86 or M8_S152_k141_123_204
   MetaNetX MNXR104868

9. Phosphofructokinase (s7p) (PFK_3), EC 2.7.1.11
   ATP + Sedoheptulose 7-phosphate => ADP + H+ + Sedoheptulose 1,7-bisphosphate  (cytosol)
   Genes: M8_S152_k141_112_23 or M8_S152_k141_147_89
   Rhea 31443, 31444; KEGG R01843; MetaNetX MNXR102510

10. Sedoheptulose-bisphosphatase (SBP), EC 3.1.3.11, 3.1.3.37
   H2O + Sedoheptulose 1,7-bisphosphate => Phosphate + Sedoheptulose 7-phosphate  (cytosol)
   Genes: M8_S152_k141_38_43
   Rhea 17461, 17462; KEGG R01845; MetaNetX MNXR104279

11. Phosphogluconate dehydrogenase (GND), EC 1.1.1.351, 1.1.1.44
   6-Phospho-D-gluconate + NADP+ => CO2 + NADPH + D-Ribulose 5-phosphate  (cytosol)
   Genes: M8_S152_k141_147_336
   Rhea 10116, 10117; KEGG R01528; MetaNetX MNXR100389

12. Ribulose 5-phosphate 3-epimerase (RPE), EC 5.1.3.1
   D-Ribulose 5-phosphate <=> D-Xylulose 5-phosphate  (cytosol)
   Genes: M8_S152_k141_123_207 or M8_S152_k141_147_90 or M8_S152_k141_98_58
   Rhea 13677, 13678; KEGG R01529; MetaNetX MNXR104083

13. Ribose-5-phosphate isomerase (RPI), EC 5.3.1.6
   Alpha-D-Ribose 5-phosphate <=> D-Ribulose 5-phosphate  (cytosol)
   Genes: M8_S152_k141_102_106 and M8_S152_k141_123_206
   MetaNetX MNXR104084

14. PPM2_2
   2-deoxy-alpha-D-ribose 1-phosphate => 2-Deoxy-D-ribose 5-phosphate + 2 H+  (cytosol)
   Genes: M8_S152_k141_38_11

Genes: M8_S152_k141_124_37, M8_S152_k141_128_335, M8_S152_k141_147_63, M8_S152_k141_91_56, M8_S152_k141_147_336, M8_S152_k141_112_23, M8_S152_k141_147_89, M8_S152_k141_154_25, M8_S152_k141_38_11, M8_S152_k141_123_207, M8_S152_k141_147_90, M8_S152_k141_98_58, M8_S152_k141_102_106, M8_S152_k141_123_206, M8_S152_k141_38_43, M8_S152_k141_123_197, M8_S152_k141_147_93, M8_S152_k141_159_193, M8_S152_k141_102_85, M8_S152_k141_102_86, M8_S152_k141_123_204, M8_S152_k141_123_205